Pyrimidine metabolism in Haloferax mediterranei (strain ATCC 33500 / DSM 1411 / JCM 8866 / NBRC 14739 / NCIMB 2177 / R-4)
Subsystem of Path2Models BMID000000142725, a genome-scale metabolic model of Haloferax mediterranei (strain ATCC 33500 / DSM 1411 / JCM 8866 / NBRC 14739 / NCIMB 2177 / R-4). It holds 63 reactions and 52 genes.
The model assigns no subsystems; reactions are grouped by the KEGG pathway of their KEGG reaction, so a group may be only a fragment of its pathway. Arrows are two-way because the pipeline did not curate directions.

reaction | equation | compartment | EC | gene rule | PMID
MNXR56029_i: ATP:UMP phosphotransferase | UDP + ADP ⇌ ATP + UMP(2-) | intracellular | 2.7.4.14, 2.7.4.22, 2.7.4.25, 2.7.4.4 | pyrH or cmk | -
MNXR56037_i: UMP:diphosphate phospho-alpha-D-ribosyltransferase | uracil + 5-phosphoribosyl diphosphate ⇌ diphosphate(3-) + UMP(2-) | intracellular | 2.4.2.9 | upp | -
MNXR55810_i: Orotidine-5'-phosphate:diphosphate phospho-alpha-D-ribosyl-transferase | orotate + 5-phosphoribosyl diphosphate ⇌ diphosphate(3-) + orotidine 5'-phosphate(3-) | intracellular | 2.4.2.10 | pyrE or gfcR | -
MNXR3967_i: orotidine-5'-phosphate carboxy-lyase (UMP-forming) | H(+) + orotidine 5'-phosphate(3-) ⇌ CO(2) + UMP(2-) | intracellular | 4.1.1.23 | pyrF | -
MNXR5306_i: ATP:uridine 5'-phosphotransferase | H(+) + ADP + UMP(2-) ⇌ uridine + ATP | intracellular | 2.7.1.48 | udk | -
MNXR59210_i: UTP:uridine 5'-phosphotransferase | 2 H(+) + UDP + UMP(2-) ⇌ UTP (3-) + uridine | intracellular | 2.7.1.48 | udk | -
MNXR56043_i: GTP:uridine 5'-phosphotransferase | H(+) + uridine + GTP ⇌ H(+) + GDP(2-) + UMP(2-) | intracellular | 2.7.1.48 | udk | -
MNXR55181_i: GTP:cytidine 5'-phosphotransferase | H(+) + cytidine + GTP ⇌ H(+) + GDP(2-) + CMP | intracellular | 2.7.1.-, 2.7.1.48 | udk | -
MNXR56044_i: ITP:uridine 5'-phosphotransferase | 2 H(+) + UMP(2-) + IDP ⇌ uridine + ITP(3-) | intracellular | 2.7.1.48 | udk | -
MNXR59209_i: ITP:cytidine 5'-phosphotransferase | 2 H(+) + CMP + IDP ⇌ cytidine + ITP(3-) | intracellular | 2.7.1.48 | udk | -
MNXR1376_i: ATP:cytidine 5'-phosphotransferase | H(+) + CMP + ADP ⇌ ATP + cytidine | intracellular | 2.7.1.-, 2.7.1.48, 2.7.1.76 | udk | -
MNXR59163_i: UTP:cytidine 5'-phosphotransferase | 2 H(+) + UDP + CMP ⇌ UTP (3-) + cytidine | intracellular | 2.7.1.48 | udk | -
MNXR59265_i: dATP:cytidine 5'-phosphotransferase | H(+) + CMP + dADP ⇌ dATP + cytidine | intracellular | 2.7.1.48 | udk | -
MNXR59318_i: dGTP:cytidine 5'-phosphotransferase | 2 H(+) + CMP + dGDP ⇌ cytidine + dGTP(3-) | intracellular | 2.7.1.48 | udk | -
MNXR59319_i: dTTP:cytidine 5'-phosphotransferase | 2 H(+) + dTDP + CMP ⇌ cytidine + dTTP(3-) | intracellular | 2.7.1.48 | udk | -
MNXR59359_i: dCTP:cytidine 5'-phosphotransferase | 2 H(+) + CMP + dCDP ⇌ cytidine + dCTP(3-) | intracellular | 2.7.1.48 | udk | -
MNXR59360_i: dUTP:cytidine 5'-phosphotransferase | 2 H(+) + CMP + dUDP ⇌ cytidine + dUTP(3-) | intracellular | 2.7.1.48 | udk | -
MNXR3877_i: Cytidine-5'-monophosphate phosphohydrolase | H2O + CMP ⇌ cytidine + phosphate | intracellular | 3.1.3.1, 3.1.3.2, 3.1.3.5 | surE or surE | -
MNXR1374_i: Cytidine aminohydrolase | H(+) + H2O + cytidine ⇌ NH4(+) + uridine | intracellular | 3.5.4.5 | cdd | -
MNXR1476_i: CTP aminohydrolase | H(+) + H2O + CTP(3-) ⇌ UTP (3-) + NH4(+) | intracellular | 3.5.4.13 | dcd | -
MNXR1317_i: UTP:ammonia ligase (ADP-forming) | 2 H(+) + CTP(3-) + ADP + phosphate ⇌ UTP (3-) + NH4(+) + ATP | intracellular | 6.3.4.2 | pyrG | -
MNXR1475_i: dCTP aminohydrolase | H(+) + H2O + dCTP(3-) ⇌ NH4(+) + dUTP(3-) | intracellular | 3.5.4.13, 3.5.4.14 | dcd | -
MNXR59355_i: dUTP:uridine 5'-phosphotransferase | 2 H(+) + dUDP + UMP(2-) ⇌ uridine + dUTP(3-) | intracellular | 2.7.1.48 | udk | -
MNXR1816_i: dUTP nucleotidohydrolase | H2O + dUTP(3-) ⇌ H(+) + diphosphate(3-) + dUMP | intracellular | 3.6.1.19, 3.6.1.23 | HFX_RS13250 or HFX_RS13570 | -
MNXR56041_i: ATP:dUMP phosphotransferase | dUDP + ADP ⇌ dUMP + ATP | intracellular | 2.7.4.14, 2.7.4.22, 2.7.4.25, 2.7.4.4, 2.7.4.9, 2.7.4.- | tmk | -
MNXR1812_i: ATP:deoxyuridine 5'-phosphotransferase | H(+) + dUMP + ADP ⇌ ATP + 2'-deoxyuridine | intracellular | 2.7.1.21, 2.7.1.76 | HFX_RS09135 | -
MNXR1478_i: Deoxycytidine aminohydrolase | H(+) + H2O + 2'-deoxycytidine ⇌ NH4(+) + 2'-deoxyuridine | intracellular | 3.5.4.14, 3.5.4.5 | cdd | -
MNXR1813_i: deoxyuridine:orthophosphate 2-deoxy-D-ribosyltransferase | 2'-deoxyuridine + phosphate ⇌ uracil + 2-deoxy-alpha-D-ribose 1-phosphate(2-) | intracellular | 2.4.2.1, 2.4.2.2, 2.4.2.23, 2.4.2.4 | HFX_RS04690 | -
MNXR5093_i: thymidine:phosphate deoxy-alpha-D-ribosyltransferase | thymidine + phosphate ⇌ thymine + 2-deoxy-alpha-D-ribose 1-phosphate(2-) | intracellular | 2.4.2.2, 2.4.2.4 | HFX_RS04690 | -
MNXR4548_i: Uridine:phosphate alpha-D-ribosyltransferase | uridine + phosphate ⇌ uracil + alpha-D-ribose 1-phosphate(2-) | intracellular | 2.4.2.2, 2.4.2.3 | HFX_RS08025 or HFX_RS10370 | -
MNXR5095_i: 5,10-Methylenetetrahydrofolate:dUMP C-methyltransferase | (6R)-5,10-methylenetetrahydrofolate + dUMP ⇌ dTMP + dihydrofolate(2-) | intracellular | 2.1.1.45 | thyA | -
MNXR55303_i: ATP:dTMP phosphotransferase | dTDP + ADP ⇌ dTMP + ATP | intracellular | 2.7.4.12, 2.7.4.9 | tmk | -
MNXR3878_i: Thymidylate 5'-phosphohydrolase | H2O + dTMP ⇌ thymidine + phosphate | intracellular | 3.1.3.35, 3.1.3.5 | surE or surE | -
MNXR5091_i: ATP:thymidine 5'-phosphotransferase | H(+) + dTMP + ADP ⇌ ATP + thymidine | intracellular | 2.7.1.21 | HFX_RS09135 | -
MNXR59158_i: UTP:RNA uridylyltransferase | diphosphate(3-) + A 3'-phosphopolynucleotide ⇌ UTP (3-) + A 3'-phosphopolynucleotide | intracellular | 2.7.7.48, 2.7.7.52, 2.7.7.6 | HFX_RS01620 or HFX_RS01625 or rpoB or HFX_RS01635 or rpoA2 or HFX_RS03020 or HFX_RS05065 or spt4 or HFX_RS13540 or HFX_RS09740 or HFX_RS09615 or HFX_RS09610 or HFX_RS09585 or HFX_RS07145 or HFX_RS10270 | -
MNXR59157_i: CTP:RNA cytidylyltransferase (DNA-directed) | A 3'-phosphopolynucleotide + CTP(3-) ⇌ diphosphate(3-) + A 3'-phosphopolynucleotide | intracellular | 2.7.7.48, 2.7.7.6 | HFX_RS01620 or HFX_RS01625 or rpoB or HFX_RS01635 or rpoA2 or HFX_RS03020 or HFX_RS05065 or spt4 or HFX_RS13540 or HFX_RS09740 or HFX_RS09615 or HFX_RS09610 or HFX_RS09585 or HFX_RS07145 or HFX_RS10270 | -
MNXR14584_i: Deoxycytidine triphosphate:DNA deoxynucleotidyltransferase (DNA-directed) | diphosphate(3-) + DNA ⇌ dCTP(3-) + DNA | intracellular | 2.7.7.7 | HFX_RS00015 or HFX_RS00315 or HFX_RS00850 or HFX_RS04005 | -
MNXR59354_i: dCTP:uridine 5'-phosphotransferase | 2 H(+) + dCDP + UMP(2-) ⇌ uridine + dCTP(3-) | intracellular | 2.7.1.48 | udk | -
MNXR55764_i: ATP:dCDP phosphotransferase | H(+) + ATP + dCDP ⇌ dCTP(3-) + ADP | intracellular | 2.7.4.6 | ndk | -
MNXR59266_i: dATP:uridine 5'-phosphotransferase | H(+) + dADP + UMP(2-) ⇌ dATP + uridine | intracellular | 2.7.1.48 | udk | -
MNXR59295_i: dGTP:uridine 5'-phosphotransferase | 2 H(+) + dGDP + UMP(2-) ⇌ uridine + dGTP(3-) | intracellular | 2.7.1.48 | udk | -
MNXR59320_i: dTTP:uridine 5'-phosphotransferase | 2 H(+) + dTDP + UMP(2-) ⇌ uridine + dTTP(3-) | intracellular | 2.7.1.48 | udk | -
MNXR14585_i: deoxythymidine triphosphate:DNA deoxynucleotidyltransferase (DNA-directed) | diphosphate(3-) + DNA ⇌ dTTP(3-) + DNA | intracellular | 2.7.7.7 | HFX_RS00015 or HFX_RS00315 or HFX_RS00850 or HFX_RS04005 | -
MNXR55761_i: ATP:dTDP phosphotransferase | H(+) + dTDP + ATP ⇌ dTTP(3-) + ADP | intracellular | 2.7.4.6 | ndk | -
MNXR3875_i: Uridine 5'-monophosphate phosphohydrolase | H2O + UMP(2-) ⇌ uridine + phosphate | intracellular | 3.1.3.1, 3.1.3.2, 3.1.3.25, 3.1.3.31, 3.1.3.5, 3.1.4.16 | surE or surE | -
MNXR3903_i: Uridine triphosphate pyrophosphohydrolase | H(+) + diphosphate(3-) + UMP(2-) ⇌ UTP (3-) + H2O | intracellular | 3.1.3.31, 3.1.4.1, 3.6.1.19, 3.6.1.23, 3.6.1.8, 3.6.1.9 | HFX_RS13570 | -
MNXR55759_i: ATP:UDP phosphotransferase | H(+) + UDP + ATP ⇌ UTP (3-) + ADP | intracellular | 2.7.4.6 | ndk | -
MNXR32700_i: UTP:L-glutamine amido-ligase (ADP-forming) | 2 H(+) + CTP(3-) + ADP + L-glutamate + phosphate ⇌ UTP (3-) + H2O + ATP + L-glutamine zwitterion | intracellular | 6.3.4.2 | pyrG | -
MNXR33037_i: hydrogen-carbonate:L-glutamine amido-ligase (ADP-forming, carbamate-phosphorylating) | H2O + 2 ATP + L-glutamine zwitterion + bicarbonate ⇌ 2 H(+) + carbamoyl phosphate(2-) + 2 ADP + L-glutamate + phosphate | intracellular | 6.3.5.5 | carB or carA | -
MNXR856_i: carbamoyl-phosphate:L-aspartate carbamoyltransferase | H(+) + N-carbamoyl-L-aspartate(2-) + phosphate ⇌ carbamoyl phosphate(2-) + L-aspartate(1-) | intracellular | 2.1.3.2 | pyrB or pyrI | -
MNXR55763_i: ATP:dUDP phosphotransferase | H(+) + ATP + dUDP ⇌ dUTP(3-) + ADP | intracellular | 2.7.4.6 | ndk | -
MNXR9364_i: (S)-dihydroorotate:fumarate oxidoreductase | orotate + succinate(2-) ⇌ (S)-dihydroorotate + fumarate(2-) | intracellular | 1.3.98.1 | HFX_RS14395 | -
MNXR1576_i: (S)-dihydroorotate amidohydrolase | H2O + (S)-dihydroorotate ⇌ H(+) + N-carbamoyl-L-aspartate(2-) | intracellular | 3.5.2.3 | HFX_RS14030 | -
MNXR59294_i: (S)-dihydroorotate:quinone oxidoreductase | orotate + a quinol ⇌ a quinone + (S)-dihydroorotate | intracellular | 1.3.5.2 | HFX_RS14395 | -
MNXR5700_i: (S)-dihydroorotate:NAD+ oxidoreductase | H(+) + NADH(2-) + orotate ⇌ (S)-dihydroorotate + NAD(+) | intracellular | 1.3.1.14, 1.3.3.2, 1.3.99.11 | HFX_RS14395 | -
MNXR55760_i: ATP:CDP phosphotransferase | H(+) + CDP + ATP ⇌ CTP(3-) + ADP | intracellular | 2.7.4.3, 2.7.4.6 | ndk | -
MNXR55182_i: ATP:CMP phosphotransferase | CDP + ADP ⇌ ATP + CMP | intracellular | 2.7.4.14, 2.7.4.25, 2.7.4.3 | cmk | -
MNXR55892_i: 2'-Deoxyuridine 5'-diphosphate:oxidized-thioredoxin 2'-oxidoreductase | thioredoxin + UDP ⇌ thioredoxin disulfide + H2O + dUDP | intracellular | 1.17.4.1 | HFX_RS00150 or HFX_RS00155 or HFX_RS11215 or HFX_RS16880 or HFX_RS18700 | -
MNXR5117_i: NADPH:oxidized-thioredoxin oxidoreductase | H(+) + thioredoxin disulfide + NADPH ⇌ thioredoxin + NADP(+) | intracellular | 1.6.4.5, 1.8.1.9 | HFX_RS05010 or HFX_RS05505 | -
MNXR55890_i: 2'-Deoxycytidine diphosphate:oxidized-thioredoxin 2'-oxidoreductase | thioredoxin + CDP ⇌ thioredoxin disulfide + H2O + dCDP | intracellular | 1.17.4.1 | HFX_RS00150 or HFX_RS00155 or HFX_RS11215 or HFX_RS16880 or HFX_RS18700 | -
MNXR55188_i: ATP:dCMP phosphotransferase | dCDP + ADP ⇌ dCMP(2-) + ATP | intracellular | 2.7.4.14, 2.7.4.25, 2.7.4.- | cmk | -
MNXR3876_i: 2'-Deoxycytidine 5'-monophosphate phosphohydrolase | H2O + dCMP(2-) ⇌ 2'-deoxycytidine + phosphate | intracellular | 3.1.3.-, 3.1.3.5 | surE or surE | -
MNXR55753_i: dCDP nucleotidohydrolase | H2O + dCDP ⇌ H(+) + dCMP(2-) + phosphate | intracellular | 3.6.1.12, 3.6.1.15, 3.6.1.19, 3.6.1.6, 3.6.1.9 | cmk | -

Genes: HFX_RS00150, HFX_RS00155, HFX_RS11215, HFX_RS16880, HFX_RS18700, pyrH, cmk, carB, carA, pyrB, pyrI, HFX_RS14030, HFX_RS14395, pyrE, gfcR, HFX_RS01620, HFX_RS01625, rpoB, HFX_RS01635, rpoA2, HFX_RS03020, HFX_RS05065, spt4, HFX_RS13540, HFX_RS09740, HFX_RS09615, HFX_RS09610, HFX_RS09585, HFX_RS07145, HFX_RS10270, ndk, dcd, pyrG, upp, udk, surE, HFX_RS08025, HFX_RS10370, cdd, HFX_RS05010, HFX_RS05505, HFX_RS00015, HFX_RS00315, HFX_RS00850, HFX_RS04005, HFX_RS13250, HFX_RS13570, tmk, HFX_RS09135, HFX_RS04690, thyA, pyrF